One subsystem of GCA_000297775.1 (dienerlab/2026_strain_course), a genome-scale metabolic model of an organism or community that the file does not name: 11 reactions and 2 genes.

1. sn-glycerol 3-phosphate:ubiquinone-8 oxidoreductase, EC 1.1.5.3
   Glycerol-3-phosphate + Ubiquinone-8 → Glycerone-phosphate + Ubiquinol-8  (cytosol)
   Genes: JH815518_1_10

2. glycerol-3-phosphate dehydrogenase (menaquinone-8), EC 1.1.5.3
   Glycerol-3-phosphate + Menaquinone 8 → Glycerone-phosphate + Menaquinol 8  (cytosol)
   Genes: JH815518_1_10

3. anaerobic glycerol-3-phosphate dehydrogenase, EC 1.1.5.3
   Glycerol-3-phosphate + 2-Demethylmenaquinone 8 → Glycerone-phosphate + 2-Demethylmenaquinol 8  (cytosol)
   Genes: JH815518_1_10

4. ubiquinol---cytochrome-c reductase, EC 7.1.1.8
   2 Cytochrome c3+ [extracellular space] + Ubiquinol-8 [extracellular space] → 2 H+ [cytosol] + 2 Cytochrome c2+ [extracellular space] + Ubiquinone-8 [extracellular space]
   Genes: JH815519_1_168

5. cytochrome-c reductase (ubiquinol8: 4 protons translocated), EC 7.1.1.8
   2 Cytochrome c3+ [cytosol] + Ubiquinol-8 [cytosol] → 2 Cytochrome c2+ [cytosol] + 2 H+ [extracellular space] + Ubiquinone-8 [cytosol]
   Genes: JH815519_1_168

6. cytochrome-c reductase (menaquinol 7: 3 protons), EC 7.1.1.8
   H+ [cytosol] + 2 Cytochrome c3+ [cytosol] + mql7 [cytosol] ⇌ 2 Cytochrome c2+ [cytosol] + 3 H+ [extracellular space] + Menaquinone 7 [cytosol]
   Genes: JH815519_1_168

7. glycerol-3-phosphate dehydrogenase (menaquinone 7), EC 1.1.5.3
   Glycerol-3-phosphate + Menaquinone 7 → Glycerone-phosphate + mql7  (cytosol)
   Genes: JH815518_1_10

8. glycerol-3-phosphate dehydrogenase (methylmenaquinone 7), EC 1.1.5.3
   Glycerol-3-phosphate + methylmenaquinone 7 → Glycerone-phosphate + methymenaquinol 7  (cytosol)
   Genes: JH815518_1_10

9. sn-glycerol 3-phosphate:quinone oxidoreductase, EC 1.1.5.3
   Glycerol-3-phosphate + Chinone → Glycerone-phosphate + Quinol  (cytosol)
   Genes: JH815518_1_10

10. Ubiquinol:ferricytochrome-c oxidoreductase, EC 7.1.1.8
   2 Cytochrome c3+ + QH2 → 2 H+ + 2 Cytochrome c2+ + Q  (cytosol)
   Genes: JH815519_1_168

11. sn-glycerol 3-phosphate:ubiquinone oxidoreductase, EC 1.1.5.3
   Glycerol-3-phosphate + Q → Glycerone-phosphate + QH2  (cytosol)
   Genes: JH815518_1_10

Genes: JH815518_1_10, JH815519_1_168

Subsystem: nitrate reduction X (dissimilatory, periplasmic)